# De Novo Triacylglycerol Biosynthesis TG(20:0/i-15:0/i-18:0) (SMP0102083, PW103123)

Organism: Mus musculus
Category: Metabolic

## Reactions
1. NADH + Dihydroxyacetone phosphate + Hydrogen Ion => NAD + Glycerol 3-phosphate; catalyst: Glycerol-3-phosphate dehydrogenase [NAD(+)], cytoplasmic (Gpd1)
2. Eicosanoyl-CoA + Glycerol 3-phosphate => Coenzyme A + LPA(20:0/0:0); catalyst: Glycerol-3-phosphate acyltransferase 1, mitochondrial (Gpam)
3. Transport: LPA(20:0/0:0) [Mitochondrial Outer Membrane] => LPA(20:0/0:0) [Endoplasmic Reticulum Membrane]
4. LPA(20:0/0:0) + Isopentadecanoyl-CoA => Coenzyme A + PA(20:0/i-15:0); catalyst: 1-acyl-sn-glycerol-3-phosphate acyltransferase beta (Agpat2)
5. Water + PA(20:0/i-15:0) => DG(20:0/i-15:0/0:0) + Phosphate; catalyst: Phosphatidate phosphatase LPIN1 (Lpin1)
6. DG(20:0/i-15:0/0:0) + Isooctadecanoyl-CoA => Coenzyme A + TG(20:0/i-15:0/i-18:0); catalyst: Diacylglycerol O-acyltransferase 1 (Dgat1)

## Linked pathways
Glycolysis via Dihydroxyacetone phosphate

## Proteins
Diacylglycerol O-acyltransferase 1 (Dgat1, Q9Z2A7); Glycerol-3-phosphate acyltransferase 1, mitochondrial (Gpam, Q61586); Phosphatidate phosphatase LPIN1 (Lpin1, Q91ZP3); 1-acyl-sn-glycerol-3-phosphate acyltransferase beta (Agpat2, Q8K3K7); Glycerol-3-phosphate dehydrogenase [NAD(+)], cytoplasmic (Gpd1, P13707)

## Metabolites
Coenzyme A; DG(20:0/i-15:0/0:0); Dihydroxyacetone phosphate; Eicosanoyl-CoA; Glycerol 3-phosphate; Hydrogen Ion; Isooctadecanoyl-CoA; Isopentadecanoyl-CoA; LPA(20:0/0:0); NAD; NADH; PA(20:0/i-15:0); Phosphate; TG(20:0/i-15:0/i-18:0); Water

## Summary
A triglyceride (TG, triacylglycerol, TAG, or triacylglyceride) is an ester derived from glycerol and three fatty acids. Triglycerides are the main constituents of body fat in humans and other animals, as well as vegetable fat. They are also present in the blood to enable the bidirectional transference of adipose fat and blood glucose from the liver, and are a major component of human skin oils (Wikipedia). De novo biosynthesis of triglycerides is also known as the phosphatidic acid pathway, and it is mainly associated with the liver and adipose tissue. All membrane-localized enzymes are coloured dark green in the image. First, dihydroxyacetone phosphate (or glycerone phosphate) from glycolysis is used by the cytosolic enzyme glycerol-3-phosphate dehydrogenase [NAD(+)] to synthesize sn-glycerol 3-phosphate. Second, the mitochondrial outer membrane enzyme glycerol-3-phosphate acyltransferase esterifies an acyl-group to the sn-1 position of sn-glycerol 3-phosphate to form 1-acyl-sn-glycerol 3-phosphate (lysophosphatidic acid or LPA). The next three steps are localized to the endoplasmic reticulum membrane. The enzyme 1-acyl-sn-glycerol-3-phosphate acyltransferase converts LPA into phosphatidic acid (1,2-diacyl-sn-glycerol 3-phosphate) by esterifying an acyl-group to the sn-2 position of the glycerol backbone. Next, magnesium-dependent phosphatidate phosphatase catalyzes the conversion of phosphatidic acid into diacylglycerol. Last, the enzyme diacylglycerol O-acyltransferase synthesizes triacylglycerol from diacylglycerol and a fatty acyl-CoA.